One subsystem of P.putidaF1_draft.xml (federatedcloud/DouglasMetabolicModels), a genome-scale metabolic model of an organism or community that the file does not name: 23 reactions and 40 genes.

1. choline transport via proton symport periplasm
   Choline [periplasm] + H [periplasm] => Choline [cytosol] + H [cytosol]
   Genes: Pput_4934

2. choline dehydrogenase, EC 1.1.99.1
   Choline + Nicotinamide adenine dinucleotide => Betaine aldehyde + H + Nicotinamide adenine dinucleotide reduced  (cytosol)
   Genes: Pput_4937

3. betaine aldehyde dehydrogenase, EC 1.2.1.8
   Betaine aldehyde + H2O + Nicotinamide adenine dinucleotide => Glycine betaine + 2 H + Nicotinamide adenine dinucleotide reduced  (cytosol)
   Genes: Pput_4936

4. Choline sulfate ABC transporter
   ATP [cytosol] + H2O [cytosol] + Choline sulfate [periplasm] => ADP [cytosol] + Choline sulfate [cytosol] + H [cytosol] + Phosphate [cytosol]
   Genes: (Pput_0091 and Pput_0092) or (Pput_0898 and Pput_0899 or Pput_0901 and Pput_0900)

5. choline sulphatase, EC 3.1.6.6
   Choline sulfate + H2O => Choline + H + Sulfate  (cytosol)
   Genes: Pput_0093

6. glycerate dehydrogenase, EC 1.1.1.29
   H + Hydroxypyruvate + Nicotinamide adenine dinucleotide reduced <=> R Glycerate + Nicotinamide adenine dinucleotide  (cytosol)
   Genes: Pput_0790

7. glycerate kinase, EC 2.7.1.31
   ATP + R Glycerate => 3 Phospho D glycerate + ADP + H  (cytosol)
   Genes: Pput_2538

8. phosphoglycerate dehydrogenase reversible, EC 1.1.1.95
   3 Phospho D glycerate + Nicotinamide adenine dinucleotide <=> 3 Phosphohydroxypyruvate + H + Nicotinamide adenine dinucleotide reduced  (cytosol)
   Genes: Pput_5062

9. phosphoserine transaminase reversible, EC 2.6.1.52
   3 Phosphohydroxypyruvate + L Glutamate <=> 2 Oxoglutarate + O Phospho L serine  (cytosol)
   Genes: Pput_3946

10. DABA aminotransferase, EC 2.6.1.76
   L 2 4 Diaminobutanoate + 2 Oxoglutarate + 2 H <=> L Aspartate 4 semialdehyde + L Glutamate  (cytosol)
   Genes: Pput_1640

11. phosphoserine phosphatase L serine, EC 3.1.3.3
   H2O + O Phospho L serine => Phosphate + L Serine  (cytosol)
   Genes: Pput_4785

12. glycine hydroxymethyltransferase reversible, EC 2.1.2.1
   L Serine + 5 6 7 8 Tetrahydrofolate <=> Glycine + H2O + 5 10 Methylenetetrahydrofolate  (cytosol)
   Genes: Pput_0344 or Pput_0702

13. Glycine Cleavage System, EC 1.4.4.2, 1.8.1.4, 2.1.2.10
   Glycine + Nicotinamide adenine dinucleotide + 5 6 7 8 Tetrahydrofolate => CO2 + 5 10 Methylenetetrahydrofolate + Nicotinamide adenine dinucleotide reduced + Ammonium  (cytosol)
   Genes: (Pput_1026 and Pput_1025 and Pput_1023 and Pput_1667) or (Pput_5100 and Pput_5099 and Pput_5101 and Pput_1667)

14. Glycyl tRNA synthetase, EC 6.1.1.14
   ATP + Glycine + tRNA Gly R => AMP + Glycyl tRNA Gly + Diphosphate  (cytosol)
   Genes: Pput_0076 and Pput_0077

15. Threonine Aldolase, EC 4.1.2.5
   L Threonine <=> Acetaldehyde + Glycine  (cytosol)
   Genes: Pput_0343

16. L serine deaminase rev, EC 4.3.1.17
   L Serine <=> Ammonium + Pyruvate  (cytosol)
   Genes: Pput_0317 or Pput_1024

17. L serine ammonia lyase, EC 4.3.1.19
   L Serine <=> H + Ammonia + Pyruvate  (cytosol)
   Genes: Pput_2318 or Pput_5056

18. Seryl tRNA synthetase, EC 6.1.1.11
   ATP + L Serine + tRNA Ser R => AMP + Diphosphate + L Seryl tRNA Ser  (cytosol)
   Genes: Pput_1833

19. homoserine kinase, EC 2.7.1.39
   ATP + L Homoserine => ADP + H + O Phospho L homoserine  (cytosol)
   Genes: Pput_0138

20. threonine synthase, EC 4.2.3.1
   H2O + O Phospho L homoserine => Phosphate + L Threonine  (cytosol)
   Genes: Pput_4250

21. L threonine deaminase, EC 4.3.1.19
   L Threonine => 2 Oxobutanoate + Ammonium  (cytosol)
   Genes: Pput_2318 or Pput_5056

22. Threonyl tRNA synthetase, EC 6.1.1.3
   ATP + L Threonine + tRNA Thr R => AMP + Diphosphate + L Threonyl tRNA Thr  (cytosol)
   Genes: Pput_3225

23. sarcosine oxidase, EC 1.5.3.1
   H2O + O2 + Sarcosine => Formaldehyde + Glycine + Hydrogen peroxide  (cytosol)
   Genes: Pput_0345 and Pput_0346 and Pput_0347 and Pput_0348

Genes: Pput_4936, Pput_4934, Pput_4937, Pput_0093, Pput_0091, Pput_0092, Pput_0898, Pput_0899, Pput_0901, Pput_0900, Pput_1640, Pput_0344, Pput_0702, Pput_2538, Pput_1026, Pput_1025, Pput_1023, Pput_1667, Pput_5100, Pput_5099, Pput_5101, Pput_0790, Pput_0076, Pput_0077, Pput_0138, Pput_5062, Pput_3946, Pput_4785, Pput_0345, Pput_0346, Pput_0347, Pput_0348, Pput_0317, Pput_1024, Pput_1833, Pput_2318, Pput_5056, Pput_0343, Pput_4250, Pput_3225

Subsystem: Glycine  Serine and threonine metabolism